Fatty acid oxidation in Proteus mirabilis ATCC 29906
Subsystem of AGORA 1.03 Proteus mirabilis ATCC 29906, a genome-scale metabolic model of Proteus mirabilis ATCC 29906. It holds 13 reactions and 7 genes.

1. acetyl-CoA C-acyltransferase (butanoyl-CoA) (r), EC 2.3.1.16, 2.3.1.9
   Acetyl-CoA + Butanoyl-CoA <-> 3-Oxohexanoyl-CoA + Coenzyme A  (cytosol)
   Genes: ((g.2021.peg.3189 or g.2021.peg.1437)) or ((g.2021.peg.1437 or g.2021.peg.3189))

2. acetyl-CoA C-acyltransferase (hexanoyl-CoA) (r), EC 2.3.1.9
   Acetyl-CoA + Hexanoyl-CoA (n-C6:0CoA) <-> 3-Oxooctanoyl-CoA + Coenzyme A  (cytosol)
   Genes: g.2021.peg.3189 or g.2021.peg.1437

3. acetyl-CoA C-acyltransferase (octanoyl-CoA) (r), EC 2.3.1.16, 2.3.1.9
   Acetyl-CoA + Octanoyl-CoA (n-C8:0CoA) <-> 3-Oxodecanoyl-CoA + Coenzyme A  (cytosol)
   Genes: g.2021.peg.1437 or g.2021.peg.3189

4. acetyl-CoA C-acyltransferase (decanoyl-CoA) (r), EC 2.3.1.9
   Acetyl-CoA + Decanoyl-CoA (n-C10:0CoA) <-> 3-Oxododecanoyl-CoA + Coenzyme A  (cytosol)
   Genes: g.2021.peg.3189 or g.2021.peg.1437

5. acetyl-CoA C-acyltransferase (dodecanoyl-CoA) (r), EC 2.3.1.16, 2.3.1.9
   Acetyl-CoA + Dodecanoyl-CoA (n-C12:0CoA) <-> 3-Oxotetradecanoyl-CoA + Coenzyme A  (cytosol)
   Genes: g.2021.peg.3189 or g.2021.peg.1437

6. acetyl-CoA C-acyltransferase (tetradecanoyl-CoA) (r), EC 2.3.1.155, 2.3.1.16, 2.3.1.9
   Acetyl-CoA + Tetradecanoyl-CoA (n-C14:0CoA) <-> 3-oxopalmitoyl-CoA(4-) + Coenzyme A  (cytosol)
   Genes: g.2021.peg.3189 or g.2021.peg.1437

7. Acetyl Coenzyme A Carboxylase, EC 6.4.1.2
   Acetyl-CoA + ATP + Bicarbonate -> ADP + proton + Malonyl-CoA + hydrogenphosphate  (cytosol)
   Genes: 525369.4.peg.1377

8. Malonyl Coenzyme A-Acp Transacylase, EC 2.3.1.-, 2.3.1.0, 2.3.1.39
   acyl carrier protein + Malonyl-CoA <-> Coenzyme A + Malonyl-[acyl-carrier protein]  (cytosol)
   Genes: 525369.4.peg.1377

9. Butyrobetainyl-CoA conversion to crotonobetainyl-CoA
   gamma-butyrobetainyl-CoA + Nicotinamide adenine dinucleotide <-> crotonobetainyl-CoA + proton + Nicotinamide adenine dinucleotide - reduced  (cytosol)

10. crotonobetainyl-CoA: carnitine CoA transferase, EC 2.8.3.21
   L-Carnitine + crotonobetainyl-CoA <-> L-Carnitinyl-CoA + crotonobetaine  (cytosol)
   Genes: g.2021.peg.1947

11. gamma-butyrobetainyl-CoA: carnitine CoA transferase, EC 2.8.3.21
   gamma-butyrobetainyl-CoA + L-Carnitine <-> L-Carnitinyl-CoA + gamma-butyrobetaine  (cytosol)

12. fatty-acyl-ACP hydrolase, EC 3.1.2.21
   Water + Octanoyl-ACP (n-C8:0ACP) -> acyl carrier protein + proton + octanoate (n-C8:0)  (cytosol)
   Genes: g.2021.peg.1519

13. Acetyl Coenzyme A Acp Transacylase, EC 2.3.1.-, 2.3.1.179, 2.3.1.180
   acyl carrier protein + Acetyl-CoA <-> Acetyl-ACP + Coenzyme A  (cytosol)
   Genes: (g.2021.peg.2806) and (g.2021.peg.2935)